One subsystem of 257309.4 (emmamglass/PATHGENN), a genome-scale metabolic model of Corynebacterium diphtheriae NCTC 13129: 6 reactions and 10 genes.
The model file names no subsystems; reactions are grouped by the subsystem or pathway that their identifiers have in BiGG, VMH, KEGG or MetaCyc, so a group may be only a fragment of its pathway.
Identifiers like cdi:DIP0427 are KEGG genes, often of other species, which seem to stand in for this genome's matching genes.

1. 2-Hydroxybutyrate:NAD+ oxidoreductase, EC 1.1.1.27
   2-Hydroxybutyrate + NAD <-> 2-Oxobutyrate + NADH + H+  (cytosol)
   Genes: cdi:DIP0427 or cdi:DIP2255

2. 2-Oxobutanoate formate lyase, EC 2.3.1.-, 2.3.1.54
   CoA + 2-Oxobutyrate <-> Propionyl-CoA + Formate  (cytosol)
   Genes: cdp:CD241_0319 or cde:CDHC02_0332

3. (S)-2-Methyl-3-oxopropanoyl-CoA:pyruvate carboxyltransferase, EC 2.1.3.1
   Pyruvate + D-methylmalonyl-CoA <-> Oxaloacetate + Propionyl-CoA  (cytosol)
   Genes: cdi:DIP0739

4. Malonyl-Coa:Pyruvate Carboxytransferase, EC 2.1.3.1
   Pyruvate + Malonyl-CoA <-> Acetyl-CoA + Oxaloacetate  (cytosol)
   Genes: cdi:DIP0739 or cdi:DIP0742 or cdi:DIP0741 or cdi:DIP0740

5. PTAALT-RXN, EC 2.3.1.-, 2.3.1.222, 2.3.1.8
   Phosphate + Propionyl-CoA <-> Propionyl phosphate + CoA  (cytosol)
   Genes: cdi:DIP2055

6. ATP:propanoate phosphotransferase, EC 2.7.2.1, 2.7.2.15
   Propionate + ATP <-> ADP + Propionyl phosphate  (cytosol)
   Genes: cdi:DIP2054

Genes: cdi:DIP0427, cdi:DIP2255, cdp:CD241_0319, cde:CDHC02_0332, cdi:DIP0739, cdi:DIP0742, cdi:DIP0741, cdi:DIP0740, cdi:DIP2055, cdi:DIP2054

Subsystem: Propanoate metabolism